Cardiolipin Biosynthesis CL(10:0/20:0/24:0/a-25:0) (SMP0179005, PW180697)

Organism: Homo sapiens
Category: Metabolite Pathway / Metabolic

Description
Cardiolipin (CL) is an important component of the inner mitochondrial membrane where it constitutes about 20% of the total lipid composition. It is essential for the optimal function of numerous enzymes that are involved in mitochondrial energy metabolism (Wikipedia). Cardiolipin biosynthesis occurs mainly in the mitochondria, but there also exists an alternative synthesis route for CDP-diacylglycerol that takes place in the endoplasmic reticulum. This second route may supplement this pathway. All membrane-localized enzymes are coloured dark green in the image. First, dihydroxyacetone phosphate (or glycerone phosphate) from glycolysis is used by the cytosolic enzyme glycerol-3-phosphate dehydrogenase [NAD(+)] to synthesize sn-glycerol 3-phosphate. Second, the mitochondrial outer membrane enzyme glycerol-3-phosphate acyltransferase esterifies an acyl-group to the sn-1 position of sn-glycerol 3-phosphate to form 1-acyl-sn-glycerol 3-phosphate (lysophosphatidic acid or LPA). Third, the enzyme 1-acyl-sn-glycerol-3-phosphate acyltransferase converts LPA into phosphatidic acid (PA or 1,2-diacyl-sn-glycerol 3-phosphate) by esterifying an acyl-group to the sn-2 position of the glycerol backbone. PA is then transferred to the inner mitochondrial membrane to continue cardiolipin synthesis. Fourth, magnesium-dependent phosphatidate cytidylyltransferase catalyzes the conversion of PA into CDP-diacylglycerol. Fifth, CDP-diacylglycerol--glycerol-3-phosphate 3-phosphatidyltransferase synthesizes phosphatidylglycerophosphate (PGP). Sixth, phosphatidylglycerophosphatase and protein-tyrosine phosphatase dephosphorylates PGP to form phosphatidylglycerol (PG). Last, cardiolipin synthase catalyzes the synthesis of cardiolipin by transferring a phosphatidyl group from a second CDP-diacylglycerol to PG. It requires a divalent metal cation cofactor.

References
PMID 16678169, PMID 21173190, PMID 22409430, PMID 18238778, PMID 16460752, PMID 24549054, PMID 7772607, PMID 14702039, PMID 17974005